One subsystem of Lactobacillus aviarius strain UMNLAv12 (Tjmoutinho/Lactobacillus), a genome-scale metabolic model of Ligilactobacillus aviarius: 7 reactions and 4 genes.
The model file names no subsystems; reactions are grouped by the subsystem or pathway that their identifiers have in BiGG, VMH, KEGG or MetaCyc, so a group may be only a fragment of its pathway.

reaction | equation | compartment | EC | gene rule | PMID
UDP-N-acetylmuramoyl-L-alanyl-D-glutamate:L-lysine gamma-ligase (ADP-forming) | ATP + L-Lysine + UDP-N-acetylmuramoyl-L-alanyl-D-glutamate ⇌ ADP + Phosphate + H+ + UDP-N-acetylmuramoyl-L-alanyl-D-glutamyl-L-lysine | cytosol | 6.3.2.7 | 1606__SBML_DOT<SBML_DOT__peg_._668 | -
Undecaprenyl-diphosphate phosphohydrolase | H2O + Bactoprenyl diphosphate → Phosphate + 2 H+ + Undecaprenylphosphate | cytosol | 3.6.1.27 | - | -
UDPMurAc(oyl-L-Ala-D-gamma-Glu-L-Lys-D-Ala-D-Ala):undecaprenyl-phosphate phospho-N-acetylmuramoyl-pentapeptide-transferase | Undecaprenylphosphate + UDPMurAc(oyl-L-Ala-D-gamma-Glu-L-Lys-D-Ala-D-Ala) ⇌ UMP + MurAc(oyl-L-Ala-D-gamma-Glu-L-Lys-D-Ala-D-Ala)-diphospho- undecaprenol | cytosol | 2.7.8.13 | 1606__SBML_DOT<SBML_DOT__peg_._1530 | -
UDP-N-acetylmuramoyl-L-alanyl-gamma-D-glutamyl-meso-2,6-diaminopimeloyl-D-alanyl-D-alanine:undecaprenyl-phosphate phospho-N-acetylmuramoyl-pentapeptide-transferase | Undecaprenylphosphate + UDP-N-acetylmuramoyl-L-alanyl-D-glutamyl-6-carboxy-L-lysyl-D-alanyl- D-alanine ⇌ UMP + Undecaprenyl-diphospho-N-acetylmuramoyl-L-alanyl-D-glutamyl-meso-2-6-diaminopimeloyl-D-alanyl-D-alanine | cytosol | 2.7.8.13 | 1606__SBML_DOT<SBML_DOT__peg_._1530 | -
UDP-N-acetyl-D-glucosamine:undecaprenyl-diphospho-N-acetylmuramoyl-L-alanyl-gamma-D-glutamyl-meso-2,6-diaminopimeloyl-D-alanyl-D-alanine 4-beta-N-acetylglucosaminlytransferase | UDP-N-acetylglucosamine + Undecaprenyl-diphospho-N-acetylmuramoyl-L-alanyl-D-glutamyl-meso-2-6-diaminopimeloyl-D-alanyl-D-alanine ⇌ UDP + Undecaprenyl-diphospho-N-acetylmuramoyl--N-acetylglucosamine-L-ala-D-glu-meso-2-6-diaminopimeloyl-D-ala-D-ala | cytosol | 2.4.1.227 | 1606__SBML_DOT<SBML_DOT__peg_._1528 | -
UDP-N-acetyl-D-glucosamine:N-acetyl-alpha-D-muramyl(oyl-L-Ala-gamma-D-Glu-L-Lys-D-Ala-D-Ala)-diphosphoundecaprenol 4-beta-N-acetylglucosaminlytransferase | UDP-N-acetylglucosamine + MurAc(oyl-L-Ala-D-gamma-Glu-L-Lys-D-Ala-D-Ala)-diphospho- undecaprenol ⇌ UDP + Undecaprenyl-diphospho-N-acetylmuramoyl-(N-acetylglucosamine)-L-alanyl-gamma-D-glutamyl-L-lysyl-D-alanyl-D-alanine | cytosol | 2.4.1.227 | 1606__SBML_DOT<SBML_DOT__peg_._1528 | -
Undecaprenyl-diphospho-N-acetylmuramoyl-(N-acetylglucosamine)-L-alanyl-gamma-D-glutamyl-L-lysyl-D-alanyl-D-alanine:ammonia ligase (ADP-forming) | ATP + NH3 + Undecaprenyl-diphospho-N-acetylmuramoyl-(N-acetylglucosamine)-L-alanyl-gamma-D-glutamyl-L-lysyl-D-alanyl-D-alanine → ADP + Phosphate + H+ + Undecaprenyl-diphospho-N-acetylmuramoyl-(N-acetylglucosamine)-L-alanyl-D-isoglutaminyl-L-lysyl-D-alanyl-D-alanine | cytosol | 6.3.5.- | 1606__SBML_DOT<SBML_DOT__peg_._270 | -

Subsystem: Peptidoglycan biosynthesis